Glutathione metabolism - Buchnera aphidicola Sg (Schizaphis graminum)
KEGG pathway bas00480
Organism: Buchnera aphidicola Sg (Schizaphis graminum) (Prokaryotes > Bacteria > Enterobacteria > Buchnera)
Derived from the reference map by orthology, which does not show that the pathway is active here.
Class: Metabolism > Metabolism of other amino acids

Glutathione biosynthesis, glutamate => glutathione (module M00118, complete in this genome):
(1) L-Glutamate => gamma-L-Glutamyl-L-cysteine. ATP + L-Glutamate + L-Cysteine <=> ADP + Orthophosphate + gamma-L-Glutamyl-L-cysteine (R00894, EC 6.3.2.2). Catalysed by glutamate---cysteine ligase: gshA (BUsg_392).
(2) gamma-L-Glutamyl-L-cysteine => Glutathione. ATP + gamma-L-Glutamyl-L-cysteine + Glycine <=> ADP + Orthophosphate + Glutathione (R00497, EC 6.3.2.3). Catalysed by glutathione synthase: gshB (BUsg_529).

Further reactions:
- Cys-Gly => Glycine + L-Cysteine. Cys-Gly + H2O <=> L-Cysteine + Glycine (R00899, EC 3.4.11.1). Catalysed by leucyl aminopeptidase: pepA (BUsg_355).
- R-S-Cysteinylglycine => S-Substituted L-cysteine + Glycine. R-S-Cysteinylglycine + H2O <=> S-Substituted L-cysteine + Glycine (R04951, EC 3.4.11.1). Catalysed by leucyl aminopeptidase: pepA.
- NADP+ => NADPH. 6-Phospho-D-gluconate + NADP+ <=> D-Ribulose 5-phosphate + CO2 + NADPH + H+ (R01528, EC 1.1.1.44). Catalysed by 6-phosphogluconate dehydrogenase: gnd (BUsg_100).
- NADP+ => NADPH. beta-D-Glucose 6-phosphate + NADP+ <=> D-Glucono-1,5-lactone 6-phosphate + NADPH + H+ (R02736, EC 1.1.1.363, 1.1.1.49). Catalysed by glucose-6-phosphate 1-dehydrogenase: zwf (BUsg_312).
- Putrescine => Spermidine. S-Adenosylmethioninamine + Putrescine <=> 5'-Methylthioadenosine + Spermidine (R01920, EC 2.5.1.16). Catalysed by spermidine synthase: speE (BUsg_203).
- Cadaverine => Aminopropylcadaverine. S-Adenosylmethioninamine + Cadaverine <=> 5'-Methylthioadenosine + Aminopropylcadaverine (R08359, EC 2.5.1.16). Catalysed by spermidine synthase: speE.

Modules complete in this genome:
- Glutathione biosynthesis, glutamate => glutathione (M00118)
